One subsystem of workspaceWorkingMsiModel25Aug (franciscozorrilla/Chalmers-iGEM2018), a genome-scale metabolic model of an organism or community that the file does not name: 58 reactions and 108 genes.

1. HMR_0663, EC 3.1.4.11
   H2O + PI pool -> 1,2-diacylglycerol-LD-PI pool + inositol-1-phosphate  (system)
   Genes: PLCB4 or PLCH1 or PLCD4 or PLCL1 or PLCG1 or PLCB2 or PLCE1 or PLCZ1 or PLCH2 or PLCB3 or PLCL2 or PLCD3 or PLCB1 or PLCD1 or PLCG2 or PLCXD2

2. HMR_4308, EC 5.5.1.4
   inositol-1-phosphate -> glucose-6-phosphate  (system)
   Genes: ISYNA1

3. HMR_6572, EC 5.5.1.4
   glucose-6-phosphate -> 1D-myo-inositol-3-phosphate  (system)
   Genes: ISYNA1

4. HMR_6571, EC 3.1.3.25
   1D-myo-inositol-3-phosphate + H2O -> inositol + Pi  (system)
   Genes: IMPAD1 or IMPA1 or IMPA2

5. HMR_6539, EC 1.13.99.1
   inositol + O2 -> glucuronate + H2O  (system)
   Genes: MIOX

6. HMR_6540, EC 3.1.3.25
   H2O + inositol-1-phosphate -> inositol + Pi  (system)
   Genes: IMPAD1 or IMPA1 or IMPA2

7. HMR_6542, EC 2.7.1.137, 2.7.1.154
   ATP + PI pool -> 1-phosphatidyl-1D-myo-inositol-3-phosphate + ADP  (system)
   Genes: PIK3C2A or PIK3C2B or PIK3C2G or PIK3C3

8. HMR_6543, EC 3.1.3.64
   1-phosphatidyl-1D-myo-inositol-3-phosphate + H2O -> PI pool + Pi  (system)
   Genes: MTMR12 or MTM1

9. HMR_6546, EC 2.7.1.67
   ATP + PI pool -> 1-phosphatidyl-1D-myo-inositol-4-phosphate + ADP  (system)
   Genes: PI4K2B or PI4KB or PI4K2A or PI4KA or AL355315.1

10. HMR_6547, EC 3.1.3.-
   1-phosphatidyl-1D-myo-inositol-4-phosphate + H2O -> PI pool + Pi  (system)
   Genes: MTMR7 or PHPT1 or MTMR1 or MTMR2 or MTMR8 or TNS2 or NT5DC3 or FIG4 or PLPPR5 or NT5C or SGPP1 or CTDSPL2 or PTPRQ or MTMR6 or DUSP11 or PTPDC1 or PLPP7 or SGPP2 or MTMR14 or INPPL1 or PMPCA or INPP5F or NT5M or PLPP6 or SACM1L or MDP1

11. HMR_6579, EC 2.7.1.68
   ATP + PI pool -> 1-phosphatidyl-1D-myo-inositol-5-phosphate + ADP  (system)
   Genes: PIP5K1B or PIP5K1A or PIP5KL1 or PIP5K1C

12. HMR_6554, EC 2.7.1.149
   1-phosphatidyl-1D-myo-inositol-5-phosphate + ATP -> ADP + phosphatidylinositol-4,5-bisphosphate  (system)
   Genes: ENSG00000141720 or PIP4K2A or PIP4K2C

13. HMR_6552, EC 3.1.3.36
   H2O + phosphatidylinositol-4,5-bisphosphate -> 1-phosphatidyl-1D-myo-inositol-4-phosphate + Pi  (system)
   Genes: SYNJ2 or OCRL or INPP5E or SYNJ1 or INPP5B

14. HMR_6548, EC 2.7.1.154
   1-phosphatidyl-1D-myo-inositol-4-phosphate + ATP -> 1-phosphatidyl-1D-myo-inositol-3,4-bisphosphate + ADP  (system)
   Genes: PIK3C2A or PIK3C2B or PIK3C2G or PIK3R5

15. 1-Phosphatidyl-1D-Myo-Inositol-3, 4-Bisphosphate 4-Phosphohydrolase, EC 3.1.3.66
   1-phosphatidyl-1D-myo-inositol-3,4-bisphosphate + H2O -> 1-phosphatidyl-1D-myo-inositol-3-phosphate + Pi  (system)
   Genes: INPP4A or INPP4B

16. HMR_6544, EC 2.7.1.150
   1-phosphatidyl-1D-myo-inositol-3-phosphate + ATP -> 1-phosphatidyl-myo-inositol-3,5-bisphosphate + ADP  (system)
   Genes: PIKFYVE

17. HMR 6545, EC 3.1.3.-
   1-phosphatidyl-myo-inositol-3,5-bisphosphate + H2O -> 1-phosphatidyl-1D-myo-inositol-3-phosphate + Pi  (system)
   Genes: MTMR7 or PHPT1 or MTMR1 or MTMR2 or MTMR8 or TNS2 or NT5DC3 or FIG4 or PLPPR5 or NT5C or SGPP1 or CTDSPL2 or PTPRQ or MTMR6 or DUSP11 or PTPDC1 or PLPP7 or SGPP2 or MTMR14 or INPPL1 or PMPCA or INPP5F or NT5M or PLPP6 or SACM1L or MDP1

18. HMR_8813, EC 2.7.1.68
   1-phosphatidyl-1D-myo-inositol-3-phosphate + ATP -> 1-phosphatidyl-1D-myo-inositol-3,4-bisphosphate + ADP  (system)
   Genes: PIP5K1B or PIP5K1A or PIP5KL1 or PIP5K1C

19. Phosphatidylinositol-3, 4, 5-Trisphosphate 3-Phosphatase, EC 3.1.3.67
   1-phosphatidyl-1D-myo-inositol-3,4-bisphosphate + H2O -> 1-phosphatidyl-1D-myo-inositol-4-phosphate + Pi  (system)
   Genes: TPTE2 or PTEN

20. HMR_6551, EC 2.7.1.68
   1-phosphatidyl-1D-myo-inositol-4-phosphate + ATP -> ADP + phosphatidylinositol-4,5-bisphosphate  (system)
   Genes: PIP5K1B or PIP5K1A or PIP5KL1 or PIP5K1C

21. HMR_6553, EC 3.1.3.78
   H2O + phosphatidylinositol-4,5-bisphosphate -> 1-phosphatidyl-1D-myo-inositol-5-phosphate + Pi  (system)
   Genes: TMEM55A or TMEM55B

22. Phosphatidylinositol-3, 4, 5-Trisphosphate 3-Phosphatase, EC 3.1.3.67
   1-phosphatidyl-1D-myo-inositol-5-phosphate + H2O -> PI pool + Pi  (system)
   Genes: TPTE2 or PTEN

23. HMR_8832, EC 3.1.4.11
   H2O + PI pool -> 1,2-diacylglycerol-LD-TAG pool + inositol-1-phosphate  (system)
   Genes: PLCB4 or PLCH1 or PLCD4 or PLCL1 or PLCG1 or PLCB2 or PLCE1 or PLCZ1 or PLCH2 or PLCB3 or PLCL2 or PLCD3 or PLCB1 or PLCD1 or PLCG2 or PLCXD2 or PLCB1

24. HMR_6587, EC 2.7.1.137
   1-phosphatidyl-1D-myo-inositol-5-phosphate + ATP -> 1-phosphatidyl-myo-inositol-3,5-bisphosphate + ADP  (system)
   Genes: PIK3C3

25. HMR_8824, EC 2.7.1.137, 2.7.1.154
   1-phosphatidyl-1D-myo-inositol-5-phosphate + ATP -> ADP + phosphatidylinositol-3,5-bisphosphate  (system)
   Genes: PIK3C2A or PIK3C2B or PIK3C2G or PIK3C3

26. HMR_6591, EC 3.1.3.-
   H2O + phosphatidylinositol-3,5-bisphosphate -> 1-phosphatidyl-1D-myo-inositol-5-phosphate + Pi  (system)
   Genes: MTMR7 or PHPT1 or MTMR1 or MTMR2 or MTMR8 or TNS2 or NT5DC3 or FIG4 or PLPPR5 or NT5C or SGPP1 or CTDSPL2 or PTPRQ or MTMR6 or DUSP11 or PTPDC1 or PLPP7 or SGPP2 or MTMR14 or INPPL1 or PMPCA or INPP5F or NT5M or PLPP6 or SACM1L or MDP1

27. 1-Phosphatidylinositol-4-Phosphate 5-Kinase, EC 2.7.1.68
   ATP + phosphatidylinositol-3,5-bisphosphate -> ADP + phosphatidylinositol-3,4,5-trisphosphate  (system)
   Genes: PIP5K1B or PIP5K1A or PIP5KL1 or PIP5K1C

28. HMR_6556, EC 3.1.3.67
   H2O + phosphatidylinositol-3,4,5-trisphosphate -> phosphatidylinositol-4,5-bisphosphate + Pi  (system)
   Genes: TPTE2 or PTEN or PTEN

29. HMR_6555, EC 2.7.1.153
   ATP + phosphatidylinositol-4,5-bisphosphate -> ADP + phosphatidylinositol-3,4,5-trisphosphate  (system)
   Genes: PIK3CB or PIK3R2 or PIK3CG or PIK3R3 or PIK3CA or HCST or PIK3R5 or PIK3R1 or PIK3CD or ENSG00000174083

30. HMR_6557, EC 3.1.3.-
   H2O + phosphatidylinositol-3,4,5-trisphosphate -> 1-phosphatidyl-1D-myo-inositol-3,4-bisphosphate + Pi  (system)
   Genes: MTMR7 or PHPT1 or MTMR1 or MTMR2 or MTMR8 or TNS2 or NT5DC3 or FIG4 or PLPPR5 or NT5C or SGPP1 or CTDSPL2 or PTPRQ or MTMR6 or DUSP11 or PTPDC1 or PLPP7 or SGPP2 or MTMR14 or INPPL1 or PMPCA or INPP5F or NT5M or PLPP6 or SACM1L or MDP1

31. HMR_6592, EC 2.7.1.68
   1-phosphatidyl-1D-myo-inositol-3,4-bisphosphate + ATP -> ADP + phosphatidylinositol-3,4,5-trisphosphate  (system)
   Genes: PIP5K1B or PIP5K1A or PIP5KL1 or PIP5K1C

32. Phosphatidylinositol-3, 4, 5-Trisphosphate 3-Phosphatase, EC 3.1.3.67
   H2O + phosphatidylinositol-3,4,5-trisphosphate -> phosphatidylinositol-3,5-bisphosphate + Pi  (system)
   Genes: TPTE2 or PTEN

33. HMR_6559, EC 3.1.4.11
   H2O + phosphatidylinositol-4,5-bisphosphate -> 1,2-diacylglycerol-LD-TAG pool + D-myo-inositol-1,4,5-trisphosphate  (system)
   Genes: PLCB4 or PLCH1 or PLCD4 or PLCL1 or PLCG1 or PLCB2 or PLCE1 or PLCZ1 or PLCH2 or PLCB3 or PLCL2 or PLCD3 or PLCB1 or PLCD1 or PLCG2 or PLCXD2 or PLCB1

34. HMR_6560, EC 3.1.3.56
   D-myo-inositol-1,4,5-trisphosphate + H2O -> 1D-myo-inositol-1,4-bisphosphate + Pi  (system)
   Genes: INPP5A or INPP5K or INPP5J

35. HMR_6561, EC 3.1.3.57
   1D-myo-inositol-1,4-bisphosphate + H2O -> 1D-myo-inositol-4-phosphate + Pi  (system)
   Genes: INPP1

36. HMR_6562, EC 3.1.3.25
   1D-myo-inositol-4-phosphate + H2O -> inositol + Pi  (system)
   Genes: IMPAD1 or IMPA1 or IMPA2

37. HMR_8806
   1D-myo-inositol-1,4-bisphosphate + H2O -> inositol-1-phosphate + Pi  (system)

38. HMR_6563, EC 2.7.1.127, 2.7.1.151
   ATP + D-myo-inositol-1,4,5-trisphosphate -> 1D-myo-inositol-1,3,4,5-tetrakisphosphate + ADP  (system)
   Genes: ITPKC or ITPKA or ITPKB or IPMK

39. HMR_6564, EC 3.1.3.62
   1D-myo-inositol-1,3,4,5-tetrakisphosphate + H2O -> D-myo-inositol-1,4,5-trisphosphate + Pi  (system)
   Genes: MINPP1

40. HMR_6573, EC 2.7.1.151
   ATP + D-myo-inositol-1,4,5-trisphosphate -> 1D-myo-inositol-1,4,5,6-tetrakisphosphate + ADP  (system)
   Genes: IPMK

41. HMR_6574, EC 2.7.1.151
   1D-myo-inositol-1,4,5,6-tetrakisphosphate + ATP -> 1D-myo-inositol-1,3,4,5,6-pentakisphosphate + ADP  (system)
   Genes: IPMK

42. HMR_6575, EC 2.7.1.134
   1D-myo-inositol-1,3,4,5,6-pentakisphosphate + ADP <-> 1D-myo-inositol-3,4,5,6-tetrakisphosphate + ATP  (system)
   Genes: ITPK1

43. HMR_6576, EC 2.7.1.158
   1D-myo-inositol-1,3,4,5,6-pentakisphosphate + ATP -> ADP + myo-inositol-hexakisphosphate  (system)
   Genes: IPPK

44. HMR_7652, EC 2.7.4.21
   ATP + myo-inositol-hexakisphosphate -> 5-pp-inspP5 + ADP  (system)
   Genes: IP6K2 or PPIP5K2 or IP6K3 or PPIP5K1 or IP6K1

45. HMR_7654, EC 2.7.4.21, 3.6.1.52
   5-pp-inspP5 + H2O -> myo-inositol-hexakisphosphate + Pi  (system)
   Genes: ENSG00000112664 or NUDT10 or NUDT4 or NUDT11 or IP6K2 or PPIP5K2 or IP6K3 or PPIP5K1 or IP6K1

46. HMR_7656, EC 2.7.4.24
   5-pp-inspP5 + ATP -> 1D-myo-inositol-bisdiphosphate-tetrakisphosphate + ADP  (system)
   Genes: PPIP5K2 or PPIP5K1

47. HMR_8835, EC 2.7.4.21
   1D-myo-inositol-bisdiphosphate-tetrakisphosphate + 2 H2O -> 1D-myo-inositol-1,3,4,5,6-pentakisphosphate + Pi + PPi  (system)
   Genes: IP6K2 or PPIP5K2 or IP6K3 or PPIP5K1 or IP6K1

48. HMR_6565, EC 3.1.3.56, 3.1.3.86
   1D-myo-inositol-1,3,4,5-tetrakisphosphate + H2O -> 1D-myo-inositol-1,3,4-trisphosphate + Pi  (system)
   Genes: INPP5A or INPP5K or INPP5D or INPP5J

49. HMR_6566, EC 2.7.1.159
   1D-myo-inositol-1,3,4-trisphosphate + ATP -> 1D-myo-inositol-1,3,4,5-tetrakisphosphate + ADP  (system)
   Genes: ITPK1

50. HMR_8799, EC 2.7.1.151
   1D-myo-inositol-1,3,4,5-tetrakisphosphate + ATP -> 1D-myo-inositol-1,3,4,5,6-pentakisphosphate + ADP  (system)
   Genes: IPMK

51. HMR_6567, EC 2.7.1.159
   1D-myo-inositol-1,3,4-trisphosphate + ATP -> 1D-myo-inositol-1,3,4,6-tetrakisphosphate + ADP  (system)
   Genes: ITPK1

52. HMR_6568, EC 2.7.1.140, 2.7.1.151
   1D-myo-inositol-1,3,4,6-tetrakisphosphate + ATP -> 1D-myo-inositol-1,3,4,5,6-pentakisphosphate + ADP  (system)
   Genes: IPMK

53. HMR_6569, EC 3.1.3.57
   1D-myo-inositol-1,3,4-trisphosphate + H2O -> 1D-myo-inositol-3,4-bisphosphate + Pi  (system)
   Genes: INPP1

54. HMR_6570, EC 3.1.3.66
   1D-myo-inositol-3,4-bisphosphate + H2O -> 1D-myo-inositol-3-phosphate + Pi  (system)
   Genes: INPP4A or INPP4B

55. HMR_8801
   1D-myo-inositol-1,3,4-trisphosphate + H2O -> inositol-1,3-bisphosphate + Pi  (system)

56. HMR_8802
   H2O + inositol-1,3-bisphosphate -> inositol-1-phosphate + Pi  (system)

57. HMR_8822, EC 3.1.4.11
   1-phosphatidyl-1D-myo-inositol-4-phosphate + H2O -> 1,2-diacylglycerol-LD-TAG pool + 1D-myo-inositol-1,4-bisphosphate  (system)
   Genes: PLCB4 or PLCH1 or PLCD4 or PLCL1 or PLCG1 or PLCB2 or PLCE1 or PLCZ1 or PLCH2 or PLCB3 or PLCL2 or PLCD3 or PLCB1 or PLCD1 or PLCG2 or PLCXD2 or PLCB1

58. HMR_8815, EC 2.7.1.68
   1-phosphatidyl-1D-myo-inositol-3-phosphate + ATP -> ADP + phosphatidylinositol-3,5-bisphosphate  (system)
   Genes: PIP5K1B or PIP5K1A or PIP5KL1 or PIP5K1C

Genes: PLCB4, PLCH1, PLCD4, PLCL1, PLCG1, PLCB2, PLCE1, PLCZ1, PLCH2, PLCB3, PLCL2, PLCD3, PLCB1, PLCD1, PLCG2, PLCXD2, ISYNA1, MIOX, IMPAD1, IMPA1, IMPA2, PIK3C2A, PIK3C2B, PIK3C2G, PIK3C3, MTMR12, MTM1, PIKFYVE, MTMR7, PHPT1, MTMR1, MTMR2, MTMR8, TNS2, NT5DC3, FIG4, PLPPR5, NT5C, SGPP1, CTDSPL2, PTPRQ, MTMR6, DUSP11, PTPDC1, PLPP7, SGPP2, MTMR14, INPPL1, PMPCA, INPP5F, NT5M, PLPP6, SACM1L, MDP1, PI4K2B, PI4KB, PI4K2A, PI4KA, AL355315.1, PIK3R5, INPP4A, INPP4B, TPTE2, PTEN, PIP5K1B, PIP5K1A, PIP5KL1, PIP5K1C, SYNJ2, OCRL, INPP5E, SYNJ1, INPP5B, TMEM55A, TMEM55B, ENSG00000141720, PIP4K2A, PIP4K2C, PIK3CB, PIK3R2, PIK3CG, PIK3R3, PIK3CA, HCST, PIK3R1, PIK3CD, ENSG00000174083, INPP5A, INPP5K, INPP5J, INPP1, ITPKC, ITPKA, ITPKB, IPMK, MINPP1, INPP5D, ITPK1, IPPK, IP6K2, PPIP5K2, IP6K3, PPIP5K1, IP6K1, ENSG00000112664, NUDT10, NUDT4, NUDT11

Subsystem: Inositol phosphate metabolism